pyruvate fermentation to hexanol (engineered) in Clostridiales bacterium
Subsystem of Generated by homology with MetaCyc database (JunGeng/Microbiota-D3), a genome-scale metabolic model of Clostridiales bacterium. It holds 6 reactions and 7 genes.

1. hexanal dehydrogenase
   hexanoyl-CoA + NADH-P-OR-NOP + H+ → CoA + 1-hexanal + NAD(P)+  (system)
   Genes: WP_025484590.1
   Evidence: PMID 21707101

2. hexanol dehydrogenase
   1-hexanal + NADH + H+ → 1-hexanol + NAD+  (system)
   Genes: WP_025484590.1

3. 3-hydroxyhexanoyl-CoA dehydratase, EC 4.2.1.17
   (S)-3-hydroxyhexanoyl-CoA → trans-hex-2-enoyl-CoA + H2O  (system)
   Genes: WP_008717321.1
   Evidence: PMID 21707101

4. pyruvate synthase;pyruvate:ferredoxin oxidoreductase;pyruvate ferredoxin oxidoreductase;pyruvate-ferredoxin oxidoreductase, EC 1.2.7.1
   CoA + 2 Oxidized-ferredoxins + pyruvate ⇌ acetyl-CoA + CO2 + H+ + 2 Reduced-ferredoxins  (system)
   Genes: WP_008716618.1 or WP_008718218.1

5. acetyl-CoA C-acetyltransferase;acetoacetyl-CoA thiolase;acetyl-CoA acetyltransferase;acetoacetyl-CoA beta-ketothiolase, EC 2.3.1.9
   2 acetyl-CoA ⇌ acetoacetyl-CoA + CoA  (system)
   Genes: WP_008720858.1 or WP_008726351.1

6. crotonyl-CoA hydratase;(S)-3-hydroxybutanoyl-CoA hydratase;crotonase;(S)-3-hydroxybutanoyl-CoA hydro-lyase (crotonoyl-CoA-forming);3-hydroxybutyryl-CoA dehydratase, EC 4.2.1.150
   (S)-3-hydroxybutanoyl-CoA ⇌ crotonyl-CoA + H2O  (system)
   Genes: WP_008717321.1 or WP_083795325.1

Genes: WP_025484590.1, WP_008720858.1, WP_008726351.1, WP_008717321.1, WP_008716618.1, WP_008718218.1, WP_083795325.1